One subsystem of p_simiae_model_glucose_min (gestrellaa/p_simiae_modeling), a genome-scale metabolic model of an organism or community that the file does not name: 15 reactions and 13 genes.
The model file names no subsystems; reactions are grouped by the subsystem or pathway that their identifiers have in BiGG, VMH, KEGG or MetaCyc, so a group may be only a fragment of its pathway.

reaction | equation | compartment | EC | gene rule | PMID
(R)-2,3-Dihydroxy-3-methylpentanoate:NADP+ oxidoreductase (isomerizing) | NADP + 2,3-Dihydroxy-3-methylvalerate <-> NADPH + H+ + (R)-3-Hydroxy-3-methyl-2-oxopentanoate | cytosol | 1.1.1.86 | gene-AC1VVY_RS24760 or gene-AC1VVY_RS24760 or gene-AC1VVY_RS24760 | -
(S)-2-Aceto-2-hydroxybutanoate:NADP+ oxidoreductase (isomerizing) | 2-Aceto-2-hydroxybutanoate <-> (R)-3-Hydroxy-3-methyl-2-oxopentanoate | cytosol | 5.4.99.3, 1.1.1.86 | gene-AC1VVY_RS24760 or gene-AC1VVY_RS24760 or gene-AC1VVY_RS24760 | -
L-Valine:pyruvate aminotransferase | Pyruvate + L-Valine <-> L-Alanine + 3-Methyl-2-oxobutanoate | cytosol | 2.6.1.66 | gene-AC1VVY_RS24830 | -
acetyl-CoA:3-methyl-2-oxobutanoate C-acetyltransferase (thioester-hydrolysing, carboxymethyl-forming) | H2O + Acetyl-CoA + 3-Methyl-2-oxobutanoate -> CoA + H+ + 2-Isopropylmalate | cytosol | 4.1.3.12, 2.3.3.13 | gene-AC1VVY_RS24040 | -
2-Isopropylmalate hydro-lyase | 2-Isopropylmalate <-> H2O + 2-Isopropylmaleate | cytosol | 4.2.1.33 | (gene-AC1VVY_RS19555 and gene-AC1VVY_RS10300) or (gene-AC1VVY_RS19560 and gene-AC1VVY_RS10295) | -
3-Isopropylmalate hydro-lyase | 3-Isopropylmalate <-> H2O + 2-Isopropylmaleate | cytosol | 4.2.1.33 | gene-AC1VVY_RS19560 and gene-AC1VVY_RS19555 and gene-AC1VVY_RS10295 and gene-AC1VVY_RS10300 | -
3-Isopropylmalate:NAD+ oxidoreductase | NAD + 3-Isopropylmalate <-> NADH + H+ + 2-isopropyl-3-oxosuccinate | cytosol | 1.1.1.85 | gene-AC1VVY_RS19545 | -
2-Oxo-4-methyl-3-carboxypentanoate decarboxylation | H+ + 2-isopropyl-3-oxosuccinate -> CO2 + 4MOP | cytosol | - | - | -
L-Isoleucine:NAD+ oxidoreductase(deaminating) | H2O + NAD + L-Isoleucine <-> NADH + NH3 + H+ + 3MOP | cytosol | 1.4.1.9 | gene-AC1VVY_RS05945 | -
(R)-2,3-Dihydroxy-3-methylpentanoate hydro-lyase | 2,3-Dihydroxy-3-methylvalerate -> H2O + 3MOP | cytosol | 4.2.1.9 | gene-AC1VVY_RS27910 | -
(2R,3S)-3-methylmalate:NAD+ oxidoreductase | NADH + CO2 + 2-Oxobutyrate <-> NAD + D-erythro-3-Methylmalate | cytosol | 1.1.1.85 | gene-AC1VVY_RS19545 | -
(R)-2,3-Dihydroxy-3-methylbutanoate:NADP+ oxidoreductase (isomerizing) | NADP + 2,3-Dihydroxy-isovalerate <-> NADPH + H+ + 2-Oxo-3-hydroxyisovalerate | cytosol | 1.1.1.86 | gene-AC1VVY_RS24760 or gene-AC1VVY_RS24760 or gene-AC1VVY_RS24760 | -
pyruvate:2-oxobutanoate acetaldehydetransferase (decarboxylating) | Pyruvate + H+ + 2-Oxobutyrate -> CO2 + 2-Aceto-2-hydroxybutanoate | cytosol | 2.2.1.6 | gene-AC1VVY_RS14290 and gene-AC1VVY_RS24770 and gene-AC1VVY_RS24765 | -
pyruvate:pyruvate acetaldehydetransferase (decarboxylating) | 2 Pyruvate + H+ -> CO2 + (2S)-2-hydroxy-2-methyl-3-oxobutanoate | cytosol | 2.2.1.6, 4.1.3.18 | gene-AC1VVY_RS14290 and gene-AC1VVY_RS24770 and gene-AC1VVY_RS24765 | -
(R)-2,3-Dihydroxy-3-methylbutanoate hydro-lyase | (2R)-2,3-dihydroxy-3-methylbutanoate -> H2O + 3-Methyl-2-oxobutanoate | cytosol | 4.2.1.9 | gene-AC1VVY_RS27910 | -

Genes: gene-AC1VVY_RS24040, gene-AC1VVY_RS24760, gene-AC1VVY_RS24830, gene-AC1VVY_RS19560, gene-AC1VVY_RS19555, gene-AC1VVY_RS10295, gene-AC1VVY_RS10300, gene-AC1VVY_RS19545, gene-AC1VVY_RS05945, gene-AC1VVY_RS27910, gene-AC1VVY_RS14290, gene-AC1VVY_RS24770, gene-AC1VVY_RS24765

Subsystem: Valine, leucine and isoleucine biosynthesis